output_pathwaytools_HS (PaulineGHG/aucomana): L-proline degradation I
Organism: an organism or community that the file does not name
3 reactions and 1 gene.

reaction | equation | compartment | EC | gene rule | PMID
RXN-14903: bifunctional protein PutA | an electron-transfer quinone + L-proline -> an electron-transfer quinol + H+ + (S)-1-pyrroline-5-carboxylate | cytosol | - | CP000802_1_1124 | -
SPONTPRO-RXN: L-glutamate 5-semialdehyde dehydratase (spontaneous) | H+ + H2O + (S)-1-pyrroline-5-carboxylate <-> L-glutamate-5-semialdehyde | cytosol | - | - | -
RXN-14116: bifunctional protein PutA | L-glutamate-5-semialdehyde + H2O + NAD+ -> L-glutamate + NADH + 2 H+ | cytosol | - | CP000802_1_1124 | -